Biosynthesis of cofactors - Lacinutrix neustonica
KEGG pathway lnu01240
Organism: Lacinutrix neustonica (Prokaryotes > Bacteria > Bacteroidota > Lacinutrix)
The steps and any description are KEGG's general ones. This genome's genes are matched to them by orthology.
Class: Pathway map

Pimeloyl-ACP biosynthesis, BioC-BioH pathway, malonyl-ACP => pimeloyl-ACP (module M00572, partly present)
Step 1: Malonyl-[acyl-carrier protein] => Malonyl-[acp] methyl ester. Reaction R09543. No gene is listed for this step.
Step 2: Malonyl-[acp] methyl ester => 3-Ketoglutaryl-[acp] methyl ester. Malonyl-[acp] methyl ester + Malonyl-[acyl-carrier protein] <=> 3-Ketoglutaryl-[acp] methyl ester + CO2 + Acyl-carrier protein (R10115, EC 2.3.1.179). Catalysed by 3-oxoacyl-[acyl-carrier-protein] synthase II: fabF (N7U66_11810).
Step 3: 3-Ketoglutaryl-[acp] methyl ester => 3-Hydroxyglutaryl-[acp] methyl ester. 3-Ketoglutaryl-[acp] methyl ester + NADPH + H+ <=> 3-Hydroxyglutaryl-[acp] methyl ester + NADP+ (R10116, EC 1.1.1.100). Catalysed by 3-oxoacyl-[acyl-carrier protein] reductase: fabG (N7U66_01240).
Step 4: 3-Hydroxyglutaryl-[acp] methyl ester => Enoylglutaryl-[acp] methyl ester. Reaction R10117. No gene is listed for this step.
Step 5: Enoylglutaryl-[acp] methyl ester => Glutaryl-[acp] methyl ester. Enoylglutaryl-[acp] methyl ester + NADPH + H+ <=> Glutaryl-[acp] methyl ester + NADP+ (R10118, EC 1.3.1.10). Catalysed by enoyl-[acyl-carrier protein] reductase I: N7U66_20030.
Step 6: Glutaryl-[acp] methyl ester => 3-Ketopimeloyl-[acp] methyl ester. Glutaryl-[acp] methyl ester + Malonyl-[acyl-carrier protein] <=> 3-Ketopimeloyl-[acp] methyl ester + CO2 + Acyl-carrier protein (R10119, EC 2.3.1.179). Catalysed by 3-oxoacyl-[acyl-carrier-protein] synthase II: fabF.
Step 7: 3-Ketopimeloyl-[acp] methyl ester => 3-Hydroxypimeloyl-[acp] methyl ester. 3-Ketopimeloyl-[acp] methyl ester + NADPH + H+ <=> 3-Hydroxypimeloyl-[acp] methyl ester + NADP+ (R10120, EC 1.1.1.100). Catalysed by 3-oxoacyl-[acyl-carrier protein] reductase: fabG.
Step 8: 3-Hydroxypimeloyl-[acp] methyl ester => Enoylpimeloyl-[acp] methyl ester. Reaction R10121. No gene is listed for this step.
Step 9: Enoylpimeloyl-[acp] methyl ester => Pimeloyl-[acyl-carrier protein] methyl ester. Enoylpimeloyl-[acp] methyl ester + NADPH + H+ <=> Pimeloyl-[acyl-carrier protein] methyl ester + NADP+ (R10122, EC 1.3.1.10). Catalysed by enoyl-[acyl-carrier protein] reductase I: N7U66_20030.
Step 10: Pimeloyl-[acyl-carrier protein] methyl ester => Pimeloyl-[acyl-carrier protein]. Reaction R09725. No gene is listed for this step.

Pantothenate biosynthesis, valine/L-aspartate => pantothenate (module M00119, partly present)
Step 1: L-Valine <=> 3-Methyl-2-oxobutanoic acid. L-Valine + 2-Oxoglutarate <=> 3-Methyl-2-oxobutanoic acid + L-Glutamate (R01214, EC 2.6.1.42). Catalysed by branched-chain amino acid aminotransferase: N7U66_05885, N7U66_17680.
Step 2: 3-Methyl-2-oxobutanoic acid => 2-Dehydropantoate. Reaction R01226. No gene is listed for this step.
Step 3: 2-Dehydropantoate => (R)-Pantoate. Reaction R02472. No gene is listed for this step.
Step 4: New starting compound: L-Aspartate => beta-Alanine. L-Aspartate <=> beta-Alanine + CO2 (R00489, EC 4.1.1.11). Catalysed by aspartate 1-decarboxylase: N7U66_11295.
Step 5: (R)-Pantoate + beta-Alanine => Pantothenate. ATP + (R)-Pantoate + beta-Alanine <=> AMP + Diphosphate + Pantothenate (R02473, EC 6.3.2.1). Catalysed by pantoate--beta-alanine ligase: panC (N7U66_11300).

Coenzyme A biosynthesis, pantothenate => CoA (module M00120, partly present)
Step 1: Pantothenate => D-4'-Phosphopantothenate. ATP + Pantothenate <=> ADP + D-4'-Phosphopantothenate (R03018, EC 2.7.1.33). Catalysed by type III pantothenate kinase: N7U66_15440.
Step 2: D-4'-Phosphopantothenate => (R)-4'-Phosphopantothenoyl-L-cysteine. Reaction R04230 or R04231. No gene is listed for this step.
Step 3: (R)-4'-Phosphopantothenoyl-L-cysteine => Pantetheine 4'-phosphate. Reaction R03269. No gene is listed for this step.
Step 4: Pantetheine 4'-phosphate => Dephospho-CoA. ATP + Pantetheine 4'-phosphate <=> Diphosphate + Dephospho-CoA (R03035, EC 2.7.7.3). Catalysed by pantetheine-phosphate adenylyltransferase: coaD (N7U66_07760).
Step 5: Dephospho-CoA => CoA. ATP + Dephospho-CoA <=> ADP + CoA (R00130, EC 2.7.1.24). Catalysed by dephospho-CoA kinase: coaE (N7U66_20180).

Lipoic acid biosynthesis, plants and bacteria, octanoyl-ACP => dihydrolipoyl-E2/H (module M00881, partly present)
Step 1: Octanoyl-[acp] => [Lipoyl-carrier protein E2]-N6-octanoyl-L-lysine. Octanoyl-[acp] + Lipoyl-carrier protein E2 <=> [Lipoyl-carrier protein E2]-N6-octanoyl-L-lysine + Acyl-carrier protein (R12427, EC 2.3.1.181). Catalysed by lipoyl(octanoyl) transferase: lipB (N7U66_08320).
Step 2: [Lipoyl-carrier protein E2]-N6-octanoyl-L-lysine => Enzyme N6-(dihydrolipoyl)lysine. Reaction R12423. No gene is listed for this step.
Step 3: From the substrate of step 1: Octanoyl-[acp] => [Glycine cleavage system H]-N6-octanoyl-L-lysine. Octanoyl-[acp] + Glycine cleavage system H <=> [Glycine cleavage system H]-N6-octanoyl-L-lysine + Acyl-carrier protein (R12428, EC 2.3.1.181). Catalysed by lipoyl(octanoyl) transferase: lipB.
Step 4: [Glycine cleavage system H]-N6-octanoyl-L-lysine => Dihydrolipoylprotein. Reaction R12424. No gene is listed for this step.

Further reactions
2-Succinylbenzoate => 2-Succinylbenzoyl-CoA. ATP + 2-Succinylbenzoate + CoA <=> AMP + Diphosphate + 2-Succinylbenzoyl-CoA (R04030, EC 6.2.1.26). Catalysed by o-succinylbenzoate---CoA ligase: N7U66_02690.
2-Succinylbenzoyl-CoA => 1,4-Dihydroxy-2-naphthoyl-CoA. 2-Succinylbenzoyl-CoA <=> 1,4-Dihydroxy-2-naphthoyl-CoA + H2O (R07263, EC 4.1.3.36). Catalysed by naphthoate synthase: N7U66_02715.
1,4-Dihydroxy-2-naphthoyl-CoA => 1,4-Dihydroxy-2-naphthoate. 1,4-Dihydroxy-2-naphthoyl-CoA + H2O <=> 1,4-Dihydroxy-2-naphthoate + CoA (R07262, EC 3.1.2.28). Catalysed by 1,4-dihydroxy-2-naphthoyl-CoA hydrolase: N7U66_02755.
L-Glutamyl-tRNA(Glu) => (S)-4-Amino-5-oxopentanoate. L-Glutamyl-tRNA(Glu) + NADPH + H+ <=> (S)-4-Amino-5-oxopentanoate + tRNA(Glu) + NADP+ (R04109, EC 1.2.1.70). Catalysed by glutamyl-tRNA reductase: hemA (N7U66_13555).
Porphobilinogen => Hydroxymethylbilane. 4 Porphobilinogen + H2O <=> Hydroxymethylbilane + 4 Ammonia (R00084, EC 2.5.1.61). Catalysed by hydroxymethylbilane synthase: hemC (N7U66_13550).
Protoporphyrinogen IX => Protoporphyrin. Protoporphyrinogen IX + 3 Acceptor <=> Protoporphyrin + 3 Reduced acceptor (R12605, EC 1.3.99.-). Catalysed by protoporphyrinogen IX oxidase: N7U66_13590.
Protoporphyrin => Heme. Protoporphyrin + Fe2+ <=> Heme + 2 H+ (R00310, EC 4.98.1.1). Catalysed by protoporphyrin/coproporphyrin ferrochelatase: hemH (N7U66_13580).
2,5-Diamino-6-(5-phospho-D-ribosylamino)pyrimidin-4(3H)-one => 5-Amino-6-(5'-phosphoribosylamino)uracil. 2,5-Diamino-6-(5-phospho-D-ribosylamino)pyrimidin-4(3H)-one + H2O <=> 5-Amino-6-(5'-phosphoribosylamino)uracil + Ammonia (R03459, EC 3.5.4.26). Catalysed by diaminohydroxyphosphoribosylaminopyrimidine deaminase / 5-amino-6-(5-phosphoribosylamino)uracil reductase: ribD (N7U66_19935).
5-Amino-6-(5'-phosphoribosylamino)uracil => 5-Amino-6-(5'-phospho-D-ribitylamino)uracil. 5-Amino-6-(5'-phospho-D-ribitylamino)uracil + NADP+ <=> 5-Amino-6-(5'-phosphoribosylamino)uracil + NADPH + H+ (R03458, EC 1.1.1.193). Catalysed by diaminohydroxyphosphoribosylaminopyrimidine deaminase / 5-amino-6-(5-phosphoribosylamino)uracil reductase: ribD.
5-Amino-6-(1-D-ribitylamino)uracil + L-3,4-Dihydroxybutan-2-one 4-phosphate => 6,7-Dimethyl-8-(D-ribityl)lumazine. 5-Amino-6-(1-D-ribitylamino)uracil + L-3,4-Dihydroxybutan-2-one 4-phosphate <=> 6,7-Dimethyl-8-(D-ribityl)lumazine + 2 H2O + Orthophosphate (R04457, EC 2.5.1.78). Catalysed by 6,7-dimethyl-8-ribityllumazine synthase: ribH (N7U66_06960).
6,7-Dimethyl-8-(D-ribityl)lumazine => Riboflavin. 2 6,7-Dimethyl-8-(D-ribityl)lumazine <=> Riboflavin + 5-Amino-6-(1-D-ribitylamino)uracil (R00066, EC 2.5.1.9). Catalysed by riboflavin synthase: N7U66_12145.
Riboflavin => FMN. ATP + Riboflavin <=> ADP + FMN (R00549, EC 2.7.1.26). Catalysed by riboflavin kinase / FMN adenylyltransferase: N7U66_10955.
FMN => FAD. ATP + FMN <=> Diphosphate + FAD (R00161, EC 2.7.7.2). Catalysed by riboflavin kinase / FMN adenylyltransferase: N7U66_10955.
L-Tyrosine => Iminoglycine. L-Tyrosine + S-Adenosyl-L-methionine + Reduced acceptor <=> Iminoglycine + 4-Cresol + 5'-Deoxyadenosine + L-Methionine + Acceptor (R10246, EC 4.1.99.19). Catalysed by 2-iminoacetate synthase: thiH (N7U66_14230).
1-Deoxy-D-xylulose 5-phosphate + Iminoglycine + Thiocarboxy-[sulfur-carrier protein] => 2-[(2R,5Z)-2-Carboxy-4-methylthiazol-5(2H)-ylidene]ethyl phosphate. 1-Deoxy-D-xylulose 5-phosphate + Iminoglycine + Thiocarboxy-[sulfur-carrier protein] <=> 2-[(2R,5Z)-2-Carboxy-4-methylthiazol-5(2H)-ylidene]ethyl phosphate + Sulfur-carrier protein + 2 H2O (R10247, EC 2.8.1.10). Catalysed by thiazole synthase: N7U66_14225.
Aminoimidazole ribotide => 4-Amino-2-methyl-5-(phosphooxymethyl)pyrimidine. Aminoimidazole ribotide + S-Adenosyl-L-methionine <=> 4-Amino-2-methyl-5-(phosphooxymethyl)pyrimidine + 5'-Deoxyadenosine + L-Methionine + Formate + CO (R03472, EC 4.1.99.17). Catalysed by phosphomethylpyrimidine synthase: thiC (N7U66_14205).
4-Amino-2-methyl-5-(phosphooxymethyl)pyrimidine => 4-Amino-5-hydroxymethyl-2-methylpyrimidine diphosphate. ATP + 4-Amino-2-methyl-5-(phosphooxymethyl)pyrimidine <=> ADP + 4-Amino-5-hydroxymethyl-2-methylpyrimidine diphosphate (R04509, EC 2.7.4.7). Catalysed by hydroxymethylpyrimidine/phosphomethylpyrimidine kinase: N7U66_14215.
1,4-Dihydroxy-2-naphthoate + all-trans-Polyprenyl diphosphate => Demethylmenaquinol. all-trans-Polyprenyl diphosphate + 1,4-Dihydroxy-2-naphthoate <=> Demethylmenaquinol + Diphosphate + CO2 (R10757, EC 2.5.1.74). Catalysed by 1,4-dihydroxy-2-naphthoate polyprenyltransferase: menA (N7U66_02710).
Coproporphyrin III => Fe-coproporphyrin III. Fe-coproporphyrin III + 2 H+ <=> Coproporphyrin III + Fe2+ (R11329, EC 4.99.1.9). Catalysed by protoporphyrin/coproporphyrin ferrochelatase: hemH.
L-Kynurenine => 3-Hydroxy-L-kynurenine. L-Kynurenine + Oxygen + NADPH + H+ <=> 3-Hydroxy-L-kynurenine + NADP+ + H2O (R01960, EC 1.14.13.9). Catalysed by kynurenine 3-monooxygenase: N7U66_09480.
3-Hydroxyanthranilate => 2-Amino-3-carboxymuconate semialdehyde. 3-Hydroxyanthranilate + Oxygen <=> 2-Amino-3-carboxymuconate semialdehyde (R02665, EC 1.13.11.6). Catalysed by 3-hydroxyanthranilate 3,4-dioxygenase: N7U66_09500.
Nicotinate D-ribonucleotide => Deamino-NAD+. ATP + Nicotinate D-ribonucleotide <=> Diphosphate + Deamino-NAD+ (R03005, EC 2.7.7.18). Catalysed by nicotinate-nucleotide adenylyltransferase: nadD (N7U66_11550).
D-Fructose 6-phosphate => D-Mannose 6-phosphate. D-Mannose 6-phosphate <=> D-Fructose 6-phosphate (R00772, EC 5.3.1.8). Catalysed by mannose-6-phosphate isomerase: N7U66_14930.
7,8-Dihydroneopterin => 6-(Hydroxymethyl)-7,8-dihydropterin. 7,8-Dihydroneopterin <=> Glycolaldehyde + 6-(Hydroxymethyl)-7,8-dihydropterin (R03504, EC 4.1.2.25). Catalysed by 7,8-dihydroneopterin aldolase/epimerase/oxygenase: folB (N7U66_12445).
UDP-glucose => UDP-glucuronate. UDP-glucose + H2O + 2 NAD+ <=> UDP-glucuronate + 2 NADH + 2 H+ (R00286, EC 1.1.1.22). Catalysed by UDPglucose 6-dehydrogenase: N7U66_13050.
2-Oxo-3-hydroxy-4-phosphobutanoate <=> O-Phospho-4-hydroxy-L-threonine. O-Phospho-4-hydroxy-L-threonine + 2-Oxoglutarate <=> 2-Oxo-3-hydroxy-4-phosphobutanoate + L-Glutamate (R05085, EC 2.6.1.52). Catalysed by phosphoserine aminotransferase: serC (N7U66_01050).
L-Glutamine => Carbamoyl phosphate. 2 ATP + L-Glutamine + HCO3- + H2O <=> 2 ADP + Orthophosphate + L-Glutamate + Carbamoyl phosphate (R00575, EC 6.3.5.5). Catalysed by carbamoyl-phosphate synthase small subunit: carA (N7U66_08795).
Carbamoyl phosphate => N-Carbamoyl-L-aspartate. Carbamoyl phosphate + L-Aspartate <=> Orthophosphate + N-Carbamoyl-L-aspartate (R01397, EC 2.1.3.2). Catalysed by aspartate carbamoyltransferase catalytic subunit: N7U66_04290.
N-Carbamoyl-L-aspartate => (S)-Dihydroorotate. (S)-Dihydroorotate + H2O <=> N-Carbamoyl-L-aspartate (R01993, EC 3.5.2.3). Catalysed by dihydroorotase: N7U66_14550.
Orotate + 5-Phospho-alpha-D-ribose 1-diphosphate => Orotidine 5'-phosphate. Orotidine 5'-phosphate + Diphosphate <=> Orotate + 5-Phospho-alpha-D-ribose 1-diphosphate (R01870, EC 2.4.2.10). Catalysed by orotate phosphoribosyltransferase: pyrE (N7U66_07820).
Orotidine 5'-phosphate => UMP. Orotidine 5'-phosphate <=> UMP + CO2 (R00965, EC 4.1.1.23). Catalysed by orotidine-5'-phosphate decarboxylase: pyrF (N7U66_18340).
7,8-Diaminononanoate => Dethiobiotin. ATP + 7,8-Diaminononanoate + CO2 <=> ADP + Orthophosphate + Dethiobiotin (R03182, EC 6.3.3.3). Catalysed by dethiobiotin synthetase: bioD (N7U66_11395).
Dethiobiotin => Biotin. Dethiobiotin + Sulfur donor + 2 S-Adenosyl-L-methionine + 2 e- + 2 H+ <=> Biotin + 2 L-Methionine + 2 5'-Deoxyadenosine (R01078, EC 2.8.1.6). Catalysed by biotin synthase: bioB (N7U66_11445).
3-Aminopropanal => beta-Alanine. 3-Aminopropanal + NAD+ + H2O <=> beta-Alanine + NADH + H+ (R00904, EC 1.2.1.3). Catalysed by aldehyde dehydrogenase (NAD+): N7U66_02860.
8-Amino-7-(carboxyamino)nonanoate => Dethiobiotin. 8-Amino-7-(carboxyamino)nonanoate + ATP <=> Dethiobiotin + ADP + Orthophosphate (R12934, EC 6.3.3.3). Catalysed by dethiobiotin synthetase: bioD.
AMP => ADP. ATP + AMP <=> 2 ADP (R00127, EC 2.7.4.3). Catalysed by adenylate kinase: N7U66_09175.
UTP => CTP. ATP + UTP + Ammonia <=> ADP + Orthophosphate + CTP (R00571, EC 6.3.4.2). Catalysed by CTP synthase: N7U66_08710.
UTP => CTP. ATP + UTP + L-Glutamine + H2O <=> ADP + Orthophosphate + CTP + L-Glutamate (R00573, EC 6.3.4.2). Catalysed by CTP synthase: N7U66_08710.
2-Methyl-6-solanyl-1,4-benzoquinol => Plastoquinol-9. S-Adenosyl-L-methionine + 2-Methyl-6-solanyl-1,4-benzoquinol <=> S-Adenosyl-L-homocysteine + Plastoquinol-9 (R10709, EC 2.1.1.295). Catalysed by MPBQ/MSBQ methyltransferase: N7U66_09200.
Chorismate => 4-Amino-4-deoxychorismate. Chorismate + L-Glutamine <=> 4-Amino-4-deoxychorismate + L-Glutamate (R01716, EC 2.6.1.85). Catalysed by para-aminobenzoate synthetase component I: N7U66_03060.
2-Methyl-6-phytylquinol => 2,3-Dimethyl-5-phytylquinol. 2-Methyl-6-phytylquinol + S-Adenosyl-L-methionine <=> 2,3-Dimethyl-5-phytylquinol + S-Adenosyl-L-homocysteine (R07501, EC 2.1.1.295). Catalysed by MPBQ/MSBQ methyltransferase: N7U66_09200.
Heme => Heme O. Heme + H2O + trans,trans-Farnesyl diphosphate <=> Heme O + Diphosphate (R07411, EC 2.5.1.141). Catalysed by heme o synthase: cyoE (N7U66_09930).
GTP => 7,8-Dihydroneopterin 3'-triphosphate. GTP + H2O <=> 7,8-Dihydroneopterin 3'-triphosphate + Formate (R00424, EC 3.5.4.16). Catalysed by GTP cyclohydrolase IA: folE (N7U66_18015).
7,8-Dihydroneopterin 3'-triphosphate => 6-Pyruvoyltetrahydropterin. 7,8-Dihydroneopterin 3'-triphosphate <=> 6-Pyruvoyltetrahydropterin + Triphosphate (R04286, EC 4.2.3.12). Catalysed by 6-pyruvoyltetrahydropterin/6-carboxytetrahydropterin synthase: N7U66_07100, N7U66_11920.
4-Amino-5-hydroxymethyl-2-methylpyrimidine => 4-Amino-2-methyl-5-(phosphooxymethyl)pyrimidine. ATP + 4-Amino-5-hydroxymethyl-2-methylpyrimidine <=> ADP + 4-Amino-2-methyl-5-(phosphooxymethyl)pyrimidine (R03471, EC 2.7.1.49). Catalysed by hydroxymethylpyrimidine/phosphomethylpyrimidine kinase: N7U66_14215.
Enzyme N6-(dihydrolipoyl)lysine <=> Enzyme N6-(lipoyl)lysine. Enzyme N6-(dihydrolipoyl)lysine + NAD+ <=> Enzyme N6-(lipoyl)lysine + NADH + H+ (R07618, EC 1.8.1.4). Catalysed by dihydrolipoyl dehydrogenase: lpdA (N7U66_04415).
3-(4-Hydroxyphenyl)pyruvate => Homogentisate. 3-(4-Hydroxyphenyl)pyruvate + Oxygen <=> Homogentisate + CO2 (R02521, EC 1.13.11.27). Catalysed by 4-hydroxyphenylpyruvate dioxygenase: hppD (N7U66_11195).
